AGORA2 Enterococcus faecium VAN 222: Pentose and glucuronate interconversions
Organism: Enterococcus faecium VAN 222
12 reactions and 13 genes.

1. arabinose-5-phosphate isomerase, EC 5.3.1.13
   D-ribulose 5-phosphate(2-) ⇌ D-Arabinose 5-phosphate  (cytosol)
   Genes: SKS_RS09925

2. L-arabinitol:NADP oxidoreductase, EC 1.1.1.21
   L-arabinitol + Nicotinamide adenine dinucleotide phosphate ⇌ L-arabinose + proton + Nicotinamide adenine dinucleotide phosphate - reduced  (cytosol)
   Genes: SKS_RS12170

3. L-arabinose isomerase, EC 5.3.1.4
   L-arabinose ⇌ L-Ribulose  (cytosol)
   Genes: SKS_RS14565

4. glucuronate isomerase (D-glucuronate), EC 5.3.1.12
   D-glucuronate ⇌ D-Fructuronate  (cytosol)
   Genes: SKS_RS05895

5. Mannonate oxidoreductase, EC 1.1.1.57
   D-Mannonate + Nicotinamide adenine dinucleotide ⇌ D-Fructuronate + proton + Nicotinamide adenine dinucleotide - reduced  (cytosol)
   Genes: SKS_RS10440

6. glucuronate isomerase (D-galacturonate), EC 5.3.1.12
   D-Galacturonate ⇌ D-Tagaturonate  (cytosol)
   Genes: SKS_RS05895

7. tagaturonate reductase, EC 1.1.1.58
   D-Altronate + Nicotinamide adenine dinucleotide ⇌ proton + Nicotinamide adenine dinucleotide - reduced + D-Tagaturonate  (cytosol)
   Genes: SKS_RS05905

8. D-mannonate hydrolyase, EC 4.2.1.8
   D-Mannonate → 2-Dehydro-3-deoxy-D-gluconate + Water  (cytosol)
   Genes: SKS_RS10210 or SKS_RS10445

9. 2-dehydro-3-deoxygluconokinase, EC 2.7.1.178, 2.7.1.45
   2-Dehydro-3-deoxy-D-gluconate + ATP → 2-Dehydro-3-deoxy-D-gluconate 6-phosphate + ADP + proton  (cytosol)
   Genes: SKS_RS04285

10. L-ribulose-5-phosphate 3-epimerase, EC 5.1.3.22, 5.-.-.-
   L-Ribulose 5-phosphate ⇌ L-Xylulose 5-phosphate  (cytosol)
   Genes: 1157467.3.2455_38.peg

11. L-ribulose-phosphate 4-epimerase, EC 5.1.3.4
   L-Ribulose 5-phosphate ⇌ D-xylulose 5-phosphate(2-)  (cytosol)
   Genes: SKS_RS12515 or SKS_RS14570

12. Rhamnulokinase, EC 2.7.1.5
   ATP + L-xylulose ⇌ ADP + proton + L-Xylulose 1-phosphate  (cytosol)
   Genes: SKS_RS04250